CA (cumbof/muODE): starch biosynthesis
Organism: an organism or community that the file does not name
14 reactions and 5 genes.

1. ATP:alpha-D-glucose-1-phosphate adenylyltransferase (rxn00695_c0), EC 2.7.7.27
   ATP + Glucose-1-phosphate <=> PPi + ADPglucose  (cytosol)
   Genes: AAVN02000001_1_8

2. glycogen synthase (ADPGlc) (rxn08615_c0), EC 2.4.1.21
   ADPglucose + glycogen(n-1) => ADP + Glycogen  (cytosol)
   Genes: AAVN02000001_1_10

3. 1,4-alpha-glucan branching enzyme (rxn09399_c0), EC 2.4.1.18
   Amylose <=> Glycogen  (cytosol)
   Genes: AAVN02000001_1_6

4. alpha-D-Glucose 1-phosphate 1,6-phosphomutase (rxn00704_c0), EC 5.4.2.2
   Glucose-1-phosphate <=> D-glucose-6-phosphate  (cytosol)
   Genes: AAVN02000007_1_1

5. D-glucose-6-phosphate aldose-ketose-isomerase (rxn00558_c0), EC 5.3.1.9
   D-glucose-6-phosphate <=> D-fructose-6-phosphate  (cytosol)
   Genes: AAVN02000001_1_396

6. beta-D-Glucose 6-phosphate ketol-isomerase (rxn02380_c0), EC 5.3.1.9
   beta-D-Glucose 6-phosphate <=> D-fructose-6-phosphate  (cytosol)
   Genes: AAVN02000001_1_396

7. alpha-D-Glucose 6-phosphate ketol-isomerase (rxn01977_c0), EC 5.3.1.9
   D-glucose-6-phosphate <=> beta-D-Glucose 6-phosphate  (cytosol)
   Genes: AAVN02000001_1_396

8. alpha-D-glucose 1,6-phosphomutase (rxn12204_c0), EC 5.4.2.2
   Glucose-1-phosphate <=> beta-D-Glucose 6-phosphate  (cytosol)
   Genes: AAVN02000007_1_1

9. D-Ribose 1,5-phosphomutase (rxn00778_c0), EC 5.4.2.2
   Ribose 1-phosphate <=> ribose-5-phosphate  (cytosol)
   Genes: AAVN02000007_1_1

10. alpha-D-Hexose 1-phosphate 1,6-phosphomutase (rxn02379_c0), EC 5.4.2.2
   alpha-D-Hexose 1-phosphate <=> alpha-D-Hexose 6-phosphate  (cytosol)
   Genes: AAVN02000007_1_1

11. 1,4-alpha-glucan branching enzyme (glycogen -> bglycogen) (rxn08605_c0), EC 2.4.1.18
   branching glycogen => Glycogen  (cytosol)
   Genes: AAVN02000001_1_6

12. D-Ribose 1,5-phosphomutase (rxn15115_c0), EC 5.4.2.2
   Ribose 1-phosphate <=> alpha-D-Ribose 5-phosphate  (cytosol)
   Genes: AAVN02000007_1_1

13. alpha-D-Glucose 6-phosphate ketol-isomerase (rxn15364_c0), EC 5.3.1.9
   6-O-phosphonato-alpha-D-glucopyranose <=> 6-O-phosphonato-beta-D-fructofuranose  (cytosol)
   Genes: AAVN02000001_1_396

14. rxn90051_c0, EC 2.4.1.21
   H2O + 4 ATP + 4 Glucose-1-phosphate => 4 PPi + 4 ADP + glycogen(n-1)  (cytosol)
   Genes: AAVN02000001_1_10

Genes: AAVN02000001_1_396, AAVN02000001_1_8, AAVN02000007_1_1, AAVN02000001_1_6, AAVN02000001_1_10